Alanine, aspartate and glutamate metabolism in Yarrowia lipolytica
Subsystem of Genome-scale model of Yarrowia lipolytica W29 (yhong075-sketch/iyali26_gem), a genome-scale metabolic model of Yarrowia lipolytica. It holds 14 reactions and 12 genes.

- 1-pyrroline-5-carboxylate + 2 H2O + NAD + H+_p+1 → L-glutamate + NADH in the mitochondria. 1-pyrroline-5-carboxylate dehydrogenase (EC 1.2.1.88), encoded by YALI1_B12993g. Rhea 16417, 16418; KEGG R00707; MetaNetX MNXR102301.
- 2-oxoglutarate + L-aspartate ⇌ L-glutamate + oxaloacetate in the mitochondria. aspartate transaminase (EC 2.6.1.1), encoded by YALI1_B03198g or YALI1_F36966g. Rhea 21824, 21825; KEGG R00355; MetaNetX MNXR192556.
- 2-oxoglutarate + L-alanine ⇌ pyruvate + L-glutamate in the mitochondria. L-alanine transaminase (EC 2.6.1.2, 2.6.1.1, 2.6.1.5), encoded by YALI1_D08125g. Rhea 19453, 19454; KEGG R00258; MetaNetX MNXR95698.
- 2-oxoglutarate + L-aspartate ⇌ L-glutamate + oxaloacetate in the peroxisome. aspartate transaminase (EC 2.6.1.1), encoded by YALI1_B03198g or YALI1_F36966g. Rhea 21824, 21825; KEGG R00355; MetaNetX MNXR192556.
- 3-oxalomalate + 3 H+_p+1 ⇌ glyoxylate + oxaloacetate in the cytoplasm. 3-oxalomalate glyoxylate-lyase (oxaloacetate-forming) (EC 4.1.3.13), no gene assigned. Rhea 22032, 22033; KEGG R00477; MetaNetX MNXR106549.
- L-alanine + glyoxylate → pyruvate + L-glycine in the cytoplasm. alanine glyoxylate aminotransferase (EC 2.6.1.44), encoded by YALI1_E19852g. Rhea 24248, 24249; KEGG R00369; MetaNetX MNXR95618.
- 2-oxoglutarate + L-aspartate ⇌ L-glutamate + oxaloacetate in the cytoplasm. aspartate transaminase (EC 2.6.1.1), encoded by YALI1_B03198g or YALI1_F36966g. Rhea 21824, 21825; KEGG R00355; MetaNetX MNXR192556.
- H2O + L-glutamate + NAD → ammonium + 2-oxoglutarate + NADH in the cytoplasm. glutamate dehydrogenase (NAD) (EC 1.4.1.2, 1.4.1.14, 1.4.1.3, 1.4.1.4), encoded by COBRAProtein363. Rhea 15133, 15134; KEGG R00243; MetaNetX MNXR144972.
- H+_p+1 + ammonium + NADPH + 2-oxoglutarate → H2O + NADP(+)_C21H28N7O17P3 + L-glutamate in the cytoplasm. glutamate dehydrogenase (NADP) (EC 1.4.1.4, 1.4.1.13, 1.4.1.3), encoded by YALI1_F23664g. Rhea 11612, 11613; KEGG R00248; MetaNetX MNXR100086.
- ammonium + L-glutamate + ATP → phosphate + L-glutamine + ADP in the cytoplasm. glutamine synthetase (EC 6.3.1.2), encoded by COBRAProtein367. Rhea 16169, 16170; KEGG R00253; MetaNetX MNXR100024.
- H2O + L-glutamine + ATP + L-aspartate → L-glutamate + AMP + diphosphate + L-asparagine in the cytoplasm. asparagine synthase (glutamine-hydrolysing) (EC 6.3.5.4), encoded by YALI1_A13454g or YALI1_F35822g. Rhea 12228, 12229; KEGG R00578; MetaNetX MNXR153021.
- ammonium + L-glutamate + ATP → phosphate + L-glutamine + ADP in the cytoplasm. L-Glutamate:ammonia ligase (ADP-forming) (EC 6.3.1.2), encoded by YALI1_D16151g or COBRAProtein367. Rhea 16169, 16170; KEGG R00253; MetaNetX MNXR100024.
- 2-oxoglutarate + NADH + L-glutamine → 2 L-glutamate + NAD in the cytoplasm. glutamate synthase (NADH2) (EC 1.4.1.14), encoded by YALI1_B26112g. Rhea 13753, 13754; KEGG R00093; MetaNetX MNXR100289.
- H2O + L-glutamine → ammonium + L-glutamate in the cytoplasm. glutaminase (EC 3.5.1.2, 1.4.1.13, 1.4.1.14, 1.4.7.1, 2.6.1.85), no gene assigned. Rhea 15889, 15890; KEGG R00256; MetaNetX MNXR100030.

Genes: YALI1_B12993g, YALI1_E19852g, YALI1_A13454g, YALI1_F35822g, YALI1_B03198g, YALI1_F36966g, COBRAProtein363, YALI1_F23664g, YALI1_B26112g, COBRAProtein367, YALI1_D08125g, YALI1_D16151g